Model Exported from COBRA Toolbox (hongzhonglu/yeast_GEM_multi_omics_analysis): Transport [c, gm]
Organism: Saccharomyces cerevisiae S288C
6 reactions.

1. H2O transport, cytoplasm-Golgi membrane (r_3662)
   H2O (s_0803) ⇌ H2O (s_2994)  (cytoplasm)

2. phosphate transport, cytoplasm-Golgi membrane (r_3663)
   phosphate (s_1322) ⇌ phosphate (s_2995)  (cytoplasm)

3. H+ transport, cytoplasm-Golgi membrane (r_3664)
   H+ (s_0794) ⇌ H+ (s_3146)  (cytoplasm)

4. carbon dioxide transport, cytoplasm-Golgi membrane (r_3665)
   CO2 (s_0456) ⇌ CO2 (s_3147)  (cytoplasm)

5. ATP transport, cytoplasm-Golgi membrane (r_3666)
   ATP (s_0434) ⇌ ATP (s_3359)  (cytoplasm)

6. ADP transport, cytoplasm-Golgi membrane (r_3667)
   ADP (s_0394) ⇌ ADP (s_3360)  (cytoplasm)